Methionine Metabolism in an organism or community that the file does not name
Subsystem of SRR9274872.asm1 (Gibbons-Lab/2021_microbiome_course_data), a genome-scale metabolic model of an organism or community that the file does not name. It holds 27 reactions and 20 genes.
The model file names no subsystems; reactions are grouped by the subsystem or pathway that their identifiers have in BiGG, VMH, KEGG or MetaCyc, so a group may be only a fragment of its pathway.

- 1,2-Dihydroxy-5-(methylthio)pent-1-en-3-one + O2 -> 4-Methylthio-2-oxobutanoate + Formate + H+ in the cytosol. Acireductone dioxygenase (EC 1.13.11.54), no gene assigned.
- 4-Methylthio-2-oxobutanoate + L-Glutamate <-> 2-Oxoglutarate + H+ + L-Methionine in the cytosol. Methionine transaminase (EC 2.6.1.5, 2.6.1.57), encoded by k141_58_65 or k141_64_28.
- ATP + H2O + L-Methionine -> S-Adenosyl-L-methionine + Phosphate + Diphosphate in the cytosol. Methionine adenosyltransferase (EC 2.5.1.6), encoded by k141_19_49 or (k141_142_13 and k141_19_49).
- S-Adenosyl-L-methionine + Cytosine <-> 5-Methylcytosine + S-Adenosyl-L-homocysteine + H+ in the cytosol. Cytosine 5 methyltransferase (EC 2.1.1.37), no gene assigned.
- S-Adenosyl-L-homocysteine + H2O -> Adenine + S-Ribosyl-L-homocysteine in the cytosol. S-adenosylhomocysteine nucleosidase (EC 3.2.2.9), encoded by k141_78_73.
- S-Adenosyl-L-homocysteine + H2O <-> Adenosine + L-Homocysteine in the cytosol. Adenosylhomocysteinase (EC 3.3.1.1), encoded by k141_137_4.
- L-Homocysteine + L-Serine -> L-Cystathionine + H2O in the cytosol. Cystathionine beta synthase (EC 4.2.1.22), encoded by k141_114_63 or k141_45_9.
- L-Cystathionine + H2O -> 2-Oxobutanoate + L-Cysteine + Ammonium in the cytosol. Cystathionine g lyase (EC 4.4.1.1), encoded by k141_64_56.
- O Acetyl L homoserine + L-Cysteine <-> Acetate + L-Cystathionine + H+ in the cytosol. Metb1 (rev) (EC 2.5.1.48), encoded by k141_64_56.
- Acetate + H+ + L-Homocysteine + Sulfite + Oxidized thioredoxin -> O Acetyl L homoserine + Reduced thioredoxin + Thiosulfate in the cytosol. HCYSS2, encoded by k141_64_56.
- O Acetyl L homoserine + Methanethiol -> Acetate + H+ + L-Methionine in the cytosol. O acetylhomoserine  thiol  lyase (EC 2.5.1.49), encoded by k141_64_56 or (k141_160_2 and k141_45_9).
- H2O + L-Methionine -> 2-Oxobutanoate + Methanethiol + Ammonium in the cytosol. Methionine g lyase (EC 4.4.1.11), encoded by k141_64_56.
- Hydrogen peroxide + L-Methionine -> H2O + L-Methionine Sulfoxide in the cytosol. Methionine oxidation (spontaneous), spontaneous (no gene).
- L-Methionine Sulfoxide + Reduced thioredoxin -> H2O + L-Methionine + Oxidized thioredoxin in the cytosol. L-methionine-S-oxide reductase (EC 1.8.4.13, 1.8.4.14), encoded by k141_108_29 or k141_172_32 or (k141_108_29 and k141_147_19) or (k141_108_29 and k141_172_32) or (k141_147_19 and k141_47_33) or (k141_172_32 and k141_47_33).
- Hydrogen peroxide + L-Methionine -> H2O + L-methionine-R-sulfoxide in the cytosol. Methionine oxidation 2 (spontaneous), spontaneous (no gene).
- L-methionine-R-sulfoxide + Reduced thioredoxin -> H2O + L-Methionine + Oxidized thioredoxin in the cytosol. L-methionine-R-sulfoxide reductase (EC 1.8.4.14), encoded by k141_108_29 or k141_172_32 or (k141_108_29 and k141_147_19) or (k141_108_29 and k141_172_32) or (k141_147_19 and k141_47_33) or (k141_172_32 and k141_47_33).
- L-Homocysteine + 5 Methyltetrahydropteroyltri L glutamate C25H36N8O12 <-> Tetrahydropteroyltri L glutamate C24H34N8O12 + L-Methionine in the cytosol. MS_1, encoded by k141_37_19.
- O Acetyl L homoserine + Hydrogen sulfide -> Acetate + H+ + L-Homocysteine in the cytosol. O acetylhomoserine  thiol  lyase (EC 2.5.1.49), encoded by k141_160_2 or k141_64_56.
- S-Adenosyl-L-methionine + L-Homocysteine -> S-Adenosyl-L-homocysteine + H+ + L-Methionine in the cytosol. Homocysteine S-methyltransferase (EC 2.1.1.10), encoded by k141_127_23 or k141_78_67.
- 5-Methyltetrahydrofolate + L-Homocysteine -> H+ + L-Methionine + 5,6,7,8-Tetrahydrofolate in the cytosol. Methionine synthase (EC 2.1.1.13), encoded by k141_127_23.
- Hydrogen sulfide + O-Succinyl-L-homoserine <-> L-Homocysteine + Succinate + H+ in the cytosol. O succinylhomoserine lyase  H2S (EC 2.5.1.-, 2.5.1.48), encoded by k141_160_2 or k141_64_56.
- Hydrogen sulfide + O-Succinyl-L-homoserine <-> H+ + L-Homocysteine + Succinate in the cytosol. O-succinylhomoserine lyase (H2S) (EC 2.5.1.-, 2.5.1.48), encoded by k141_64_56.
- L-Cystathionine + H2O -> L-Homocysteine + Ammonium + Pyruvate in the cytosol. Cystathionine b-lyase (EC 4.4.1.8), encoded by k141_117_11 or k141_64_56 or k141_99_55.
- L-Cysteine + O-Succinyl-L-homoserine -> L-Cystathionine + H+ + Succinate in the cytosol. O-succinylhomoserine lyase (L-cysteine) (EC 2.5.1.48), encoded by k141_160_2 or k141_64_56.
- Acetyl-CoA + L-Homoserine -> O Acetyl L homoserine + Coenzyme A in the cytosol. Homoserine O trans acetylase (EC 2.3.1.31), encoded by k141_64_30 or k141_64_56.
- L-Homoserine + Succinyl-CoA -> Coenzyme A + O-Succinyl-L-homoserine in the cytosol. Homoserine O-succinyltransferase (EC 2.3.1.46), encoded by k141_64_30.
- H2O + O-Succinyl-L-homoserine -> 2-Oxobutanoate + H+ + Ammonium + Succinate in the cytosol. O succinylhomoserine lyase  elimination   reversible (EC 2.5.1.48, 4.2.99.9), encoded by k141_160_2 or k141_64_56.

Genes: k141_78_73, k141_137_4, k141_64_56, k141_160_2, k141_45_9, k141_58_65, k141_64_28, k141_117_11, k141_99_55, k141_114_63, k141_127_23, k141_78_67, k141_64_30, k141_19_49, k141_142_13, k141_108_29, k141_172_32, k141_147_19, k141_47_33, k141_37_19